Path2Models BMID000000141270: Glycosphingolipid biosynthesis - ganglio series
Organism: Caulobacter crescentus (strain NA1000 / CB15N)
2 reactions and 1 gene.
The model assigns no subsystems; reactions are grouped by the KEGG pathway of their KEGG reaction, so a group may be only a fragment of its pathway. Arrows are two-way because the pipeline did not curate directions.

1. (N-Acetylneuraminyl)-galactosylglucosylceramide N-acetylgalactosaminyltransferase, EC 2.4.1.165, 2.4.1.92
   H(+) + UDP + beta-D-GalNAc-(1->4)-[alpha-Neu5Ac-(2->3)]-beta-D-Gal-(1->4)-beta-D-Glc-(1<->1')-Cer <=> UDP-N-acetyl-alpha-D-galactosamine + alpha-N-acetylneuraminyl-(2->3)-alpha-D-galactosyl-(1->4)-beta-D-glucosyl-(1<->1)-ceramide  (intracellular)
   Genes: CCNA_00456
   KEGG R04584, R04615

2. N-Acetyl-D-galactosaminyl-(N-acetylneuraminyl)-D-galactosyl-D- glucosylceramide N-acetylhexosaminohydrolase, EC 3.2.1.52
   H2O + beta-D-GalNAc-(1->4)-[alpha-Neu5Ac-(2->3)]-beta-D-Gal-(1->4)-beta-D-Glc-(1<->1')-Cer <=> N-acetyl-D-galactosamine + alpha-N-acetylneuraminyl-(2->3)-alpha-D-galactosyl-(1->4)-beta-D-glucosyl-(1<->1)-ceramide  (intracellular)
   Genes: CCNA_00456
   KEGG R04586, R06004